Chloroalkane and chloroalkene degradation - Acinetobacter baumannii AB031
KEGG pathway abaa00625
Organism: Acinetobacter baumannii AB031 (Prokaryotes > Bacteria > other Gammaproteobacteria > Acinetobacter)
Derived from the reference map by orthology, which does not show that the pathway is active here.
Class: Metabolism > Xenobiotics biodegradation and metabolism

## Reactions
* trans-3-Chloro-2-propene-1-ol => trans-3-Chloroallyl aldehyde. trans-3-Chloro-2-propene-1-ol + NAD+ <=> trans-3-Chloroallyl aldehyde + NADH + H+ (R05233, EC 1.1.1.1). Catalysed by alcohol dehydrogenase: IX88_12750, IX88_16770; S-(hydroxymethyl)glutathione dehydrogenase / alcohol dehydrogenase: IX88_10825; alcohol dehydrogenase: IX88_13035.
* cis-3-Chloro-2-propene-1-ol => cis-3-Chloroallyl aldehyde. cis-3-Chloro-2-propene-1-ol + NAD+ <=> cis-3-Chloroallyl aldehyde + NADH + H+ (R05234, EC 1.1.1.1). Catalysed by alcohol dehydrogenase: IX88_12750, IX88_16770; S-(hydroxymethyl)glutathione dehydrogenase / alcohol dehydrogenase: IX88_10825; alcohol dehydrogenase: IX88_13035.
